# Biosynthesis of secondary metabolites - Salmonella enterica subsp. enterica serovar Typhimurium DT104 (part 1 of 3)
KEGG pathway send01110
Organism: Salmonella enterica subsp. enterica serovar Typhimurium DT104 (Prokaryotes > Bacteria > Enterobacteria > Salmonella)
The steps and any description are KEGG's general ones. This genome's genes are matched to them by orthology.
Class: Pathway map

Heme biosynthesis, plants and bacteria, glutamate => heme (module M00121, complete in this genome)
1) L-Glutamate <=> L-Glutamyl-tRNA(Glu). tRNA(Glu) + L-Glutamate + ATP <=> L-Glutamyl-tRNA(Glu) + Diphosphate + AMP (R05578, EC 6.1.1.17). Catalysed by glutamyl-tRNA synthetase: gltX (DT104_24711).
2) L-Glutamyl-tRNA(Glu) <=> (S)-4-Amino-5-oxopentanoate. L-Glutamyl-tRNA(Glu) + NADPH + H+ <=> (S)-4-Amino-5-oxopentanoate + tRNA(Glu) + NADP+ (R04109, EC 1.2.1.70). Catalysed by glutamyl-tRNA reductase: hemA (DT104_17451).
3) (S)-4-Amino-5-oxopentanoate <=> 5-Aminolevulinate. 5-Aminolevulinate <=> (S)-4-Amino-5-oxopentanoate (R02272, EC 5.4.3.8). Catalysed by glutamate-1-semialdehyde 2,1-aminomutase: hemL (DT104_02071).
4) 5-Aminolevulinate <=> Porphobilinogen. 2 5-Aminolevulinate <=> Porphobilinogen + 2 H2O (R00036, EC 4.2.1.24). Catalysed by porphobilinogen synthase: hemB (DT104_04161).
5) Porphobilinogen <=> Hydroxymethylbilane. 4 Porphobilinogen + H2O <=> Hydroxymethylbilane + 4 Ammonia (R00084, EC 2.5.1.61). Catalysed by hydroxymethylbilane synthase: hemC (DT104_39521).
6) Hydroxymethylbilane <=> Uroporphyrinogen III. Hydroxymethylbilane <=> Uroporphyrinogen III + H2O (R03165, EC 4.2.1.75). Catalysed by uroporphyrinogen-III synthase: hemD (DT104_39511).
7) Uroporphyrinogen III <=> Coproporphyrinogen III. Uroporphyrinogen III <=> Coproporphyrinogen III + 4 CO2 (R03197, EC 4.1.1.37). Catalysed by uroporphyrinogen decarboxylase: hemE (DT104_41641).
8) Coproporphyrinogen III <=> Protoporphyrinogen IX. Coproporphyrinogen III + Oxygen <=> Protoporphyrinogen IX + 2 CO2 + 2 H2O (R03220, EC 1.3.3.3). Catalysed by coproporphyrinogen III oxidase: hemF (DT104_25041). Alternatively: Coproporphyrinogen III + 2 S-Adenosyl-L-methionine <=> Protoporphyrinogen IX + 2 CO2 + 2 L-Methionine + 2 5'-Deoxyadenosine (R06895, EC 1.3.98.3). Catalysed by oxygen-independent coproporphyrinogen III oxidase: hemN (DT104_40111), DT104_40191.
9) Protoporphyrinogen IX <=> Protoporphyrin. Protoporphyrinogen IX + 3 Quinone <=> Protoporphyrin + 3 Hydroquinone (R09489, EC 1.3.5.3). Catalysed by menaquinone-dependent protoporphyrinogen oxidase: hemG (DT104_40001).
10) Protoporphyrin <=> Heme. Protoporphyrin + Fe2+ <=> Heme + 2 H+ (R00310, EC 4.98.1.1). Catalysed by protoporphyrin/coproporphyrin ferrochelatase: hemH (DT104_05321).

Valine/isoleucine biosynthesis, pyruvate => valine / 2-oxobutanoate => isoleucine (module M00019, complete in this genome)
1) Pyruvate <=> (S)-2-Acetolactate. (S)-2-Acetolactate + CO2 <=> 2 Pyruvate (R00226, EC 2.2.1.6). Catalysed by acetolactate synthase I/II/III large subunit: ilvI (DT104_01211), ilvB (DT104_37801), ilvG (DT104_39191); acetolactate synthase I/III small subunit: ilvH (DT104_01221), ilvN (DT104_37791); acetolactate synthase II small subunit: ilvM (DT104_39201).
2) (S)-2-Acetolactate <=> 3-Hydroxy-3-methyl-2-oxobutanoic acid (R05071, EC 1.1.1.86). Catalysed by ketol-acid reductoisomerase: ilvC (DT104_39271).
3) 3-Hydroxy-3-methyl-2-oxobutanoic acid <=> (R)-2,3-Dihydroxy-3-methylbutanoate. (R)-2,3-Dihydroxy-3-methylbutanoate + NADP+ <=> 3-Hydroxy-3-methyl-2-oxobutanoic acid + NADPH + H+ (R04440, EC 1.1.1.86). Catalysed by ketol-acid reductoisomerase: ilvC.
Alternative to steps 2-3: (S)-2-Acetolactate => (R)-2,3-Dihydroxy-3-methylbutanoate. (R)-2,3-Dihydroxy-3-methylbutanoate + NADP+ <=> (S)-2-Acetolactate + NADPH + H+ (R04439, EC 1.1.1.86). Catalysed by ketol-acid reductoisomerase: ilvC.
4) (R)-2,3-Dihydroxy-3-methylbutanoate <=> 3-Methyl-2-oxobutanoic acid. (R)-2,3-Dihydroxy-3-methylbutanoate <=> 3-Methyl-2-oxobutanoic acid + H2O (R04441, EC 4.2.1.9). Catalysed by dihydroxy-acid dehydratase: DT104_35141, ilvD (DT104_39221).
5) 3-Methyl-2-oxobutanoic acid <=> L-Valine. L-Valine + 2-Oxoglutarate <=> 3-Methyl-2-oxobutanoic acid + L-Glutamate (R01214, EC 2.6.1.42). Catalysed by branched-chain amino acid aminotransferase: ilvE (DT104_39211).
6) New starting compound: 2-Oxobutanoate <=> (S)-2-Aceto-2-hydroxybutanoate. Pyruvate + 2-Oxobutanoate <=> (S)-2-Aceto-2-hydroxybutanoate + CO2 (R08648, EC 2.2.1.6). Catalysed by acetolactate synthase I/II/III large subunit: ilvI, ilvB, ilvG; acetolactate synthase I/III small subunit: ilvH, ilvN; acetolactate synthase II small subunit: ilvM.
7) (S)-2-Aceto-2-hydroxybutanoate <=> (R)-3-Hydroxy-3-methyl-2-oxopentanoate (R05069, EC 1.1.1.86). Catalysed by ketol-acid reductoisomerase: ilvC.
8) (R)-3-Hydroxy-3-methyl-2-oxopentanoate <=> (R)-2,3-Dihydroxy-3-methylpentanoate. (R)-2,3-Dihydroxy-3-methylpentanoate + NADP+ <=> (R)-3-Hydroxy-3-methyl-2-oxopentanoate + NADPH + H+ (R05068, EC 1.1.1.86). Catalysed by ketol-acid reductoisomerase: ilvC.
9) (R)-2,3-Dihydroxy-3-methylpentanoate <=> (S)-3-Methyl-2-oxopentanoic acid. (R)-2,3-Dihydroxy-3-methylpentanoate <=> (S)-3-Methyl-2-oxopentanoic acid + H2O (R05070, EC 4.2.1.9). Catalysed by dihydroxy-acid dehydratase: DT104_35141, ilvD.
10) (S)-3-Methyl-2-oxopentanoic acid <=> L-Isoleucine. L-Isoleucine + 2-Oxoglutarate <=> (S)-3-Methyl-2-oxopentanoic acid + L-Glutamate (R02199, EC 2.6.1.42). Catalysed by branched-chain amino acid aminotransferase: ilvE.

Histidine biosynthesis, PRPP => histidine (module M00026, complete in this genome)
1) 5-Phospho-alpha-D-ribose 1-diphosphate <=> 1-(5-Phospho-D-ribosyl)-ATP. 1-(5-Phospho-D-ribosyl)-ATP + Diphosphate <=> ATP + 5-Phospho-alpha-D-ribose 1-diphosphate (R01071, EC 2.4.2.17). Catalysed by ATP phosphoribosyltransferase: hisG (DT104_21291).
2) 1-(5-Phospho-D-ribosyl)-ATP <=> Phosphoribosyl-AMP. 1-(5-Phospho-D-ribosyl)-ATP + H2O <=> Phosphoribosyl-AMP + Diphosphate (R04035, EC 3.6.1.31). Catalysed by phosphoribosyl-AMP cyclohydrolase / phosphoribosyl-ATP pyrophosphohydrolase: hisI (DT104_21361).
3) Phosphoribosyl-AMP <=> 5-(5-Phospho-D-ribosylaminoformimino)-1-(5-phosphoribosyl)-imidazole-4-carboxamide. Phosphoribosyl-AMP + H2O <=> 5-(5-Phospho-D-ribosylaminoformimino)-1-(5-phosphoribosyl)-imidazole-4-carboxamide (R04037, EC 3.5.4.19). Catalysed by phosphoribosyl-AMP cyclohydrolase / phosphoribosyl-ATP pyrophosphohydrolase: hisI.
4) 5-(5-Phospho-D-ribosylaminoformimino)-1-(5-phosphoribosyl)-imidazole-4-carboxamide <=> N-(5'-Phospho-D-1'-ribulosylformimino)-5-amino-1-(5''-phospho-D-ribosyl)-4-imidazolecarboxamide (R04640, EC 5.3.1.16). Catalysed by phosphoribosylformimino-5-aminoimidazole carboxamide ribotide isomerase: hisA (DT104_21341).
5) N-(5'-Phospho-D-1'-ribulosylformimino)-5-amino-1-(5''-phospho-D-ribosyl)-4-imidazolecarboxamide <=> D-erythro-1-(Imidazol-4-yl)glycerol 3-phosphate. N-(5'-Phospho-D-1'-ribulosylformimino)-5-amino-1-(5''-phospho-D-ribosyl)-4-imidazolecarboxamide + L-Glutamine <=> D-erythro-1-(Imidazol-4-yl)glycerol 3-phosphate + 1-(5'-Phosphoribosyl)-5-amino-4-imidazolecarboxamide + L-Glutamate (R04558, EC 4.3.2.10). Catalysed by imidazole glycerol-phosphate synthase subunit HisF: hisF (DT104_21351); imidazole glycerol-phosphate synthase subunit HisH: hisH (DT104_21331).
6) D-erythro-1-(Imidazol-4-yl)glycerol 3-phosphate <=> 3-(Imidazol-4-yl)-2-oxopropyl phosphate. D-erythro-1-(Imidazol-4-yl)glycerol 3-phosphate <=> 3-(Imidazol-4-yl)-2-oxopropyl phosphate + H2O (R03457, EC 4.2.1.19). Catalysed by imidazoleglycerol-phosphate dehydratase / histidinol-phosphatase: hisB (DT104_21321).
7) 3-(Imidazol-4-yl)-2-oxopropyl phosphate <=> L-Histidinol phosphate. L-Histidinol phosphate + 2-Oxoglutarate <=> 3-(Imidazol-4-yl)-2-oxopropyl phosphate + L-Glutamate (R03243, EC 2.6.1.9). Catalysed by histidinol-phosphate aminotransferase: hisC (DT104_21311).
8) L-Histidinol phosphate <=> L-Histidinol. L-Histidinol phosphate + H2O <=> L-Histidinol + Orthophosphate (R03013, EC 3.1.3.15). Catalysed by imidazoleglycerol-phosphate dehydratase / histidinol-phosphatase: hisB.
9) L-Histidinol <=> L-Histidinal. L-Histidinol + NAD+ <=> L-Histidinal + NADH + H+ (R03012, EC 1.1.1.23). Catalysed by histidinol dehydrogenase: hisD (DT104_21301).
10) L-Histidinal <=> L-Histidine. L-Histidinal + H2O + NAD+ <=> L-Histidine + NADH + H+ (R01163, EC 1.1.1.23). Catalysed by histidinol dehydrogenase: hisD.

Riboflavin biosynthesis, plants and bacteria, GTP => riboflavin/FMN/FAD (module M00125, complete in this genome)
1) GTP <=> 2,5-Diamino-6-(5-phospho-D-ribosylamino)pyrimidin-4(3H)-one. GTP + 4 H2O <=> Formate + 2,5-Diamino-6-(5-phospho-D-ribosylamino)pyrimidin-4(3H)-one + 2 Orthophosphate (R00425, EC 3.5.4.25). Catalysed by GTP cyclohydrolase II: ribA (DT104_16811).
2) 2,5-Diamino-6-(5-phospho-D-ribosylamino)pyrimidin-4(3H)-one <=> 5-Amino-6-(5'-phosphoribosylamino)uracil. 2,5-Diamino-6-(5-phospho-D-ribosylamino)pyrimidin-4(3H)-one + H2O <=> 5-Amino-6-(5'-phosphoribosylamino)uracil + Ammonia (R03459, EC 3.5.4.26). Catalysed by diaminohydroxyphosphoribosylaminopyrimidine deaminase / 5-amino-6-(5-phosphoribosylamino)uracil reductase: ribD (DT104_04611).
3) 5-Amino-6-(5'-phosphoribosylamino)uracil <=> 5-Amino-6-(5'-phospho-D-ribitylamino)uracil. 5-Amino-6-(5'-phospho-D-ribitylamino)uracil + NADP+ <=> 5-Amino-6-(5'-phosphoribosylamino)uracil + NADPH + H+ (R03458, EC 1.1.1.193). Catalysed by diaminohydroxyphosphoribosylaminopyrimidine deaminase / 5-amino-6-(5-phosphoribosylamino)uracil reductase: ribD.
4) 5-Amino-6-(5'-phospho-D-ribitylamino)uracil <=> 5-Amino-6-(1-D-ribitylamino)uracil. 5-Amino-6-(5'-phospho-D-ribitylamino)uracil + H2O <=> 5-Amino-6-(1-D-ribitylamino)uracil + Orthophosphate (R07280, EC 3.1.3.104). Catalysed by FMN hydrolase / 5-amino-6-(5-phospho-D-ribitylamino)uracil phosphatase: DT104_08821; FMN hydrolase / 5-amino-6-(5-phospho-D-ribitylamino)uracil phosphatase: yigB (DT104_39641).
5) New starting compound: D-Ribulose 5-phosphate <=> L-3,4-Dihydroxybutan-2-one 4-phosphate. D-Ribulose 5-phosphate <=> L-3,4-Dihydroxybutan-2-one 4-phosphate + Formate (R07281, EC 4.1.99.12). Catalysed by 3,4-dihydroxy 2-butanone 4-phosphate synthase: ribB (DT104_31921).
6) 5-Amino-6-(1-D-ribitylamino)uracil + L-3,4-Dihydroxybutan-2-one 4-phosphate <=> 6,7-Dimethyl-8-(D-ribityl)lumazine. 5-Amino-6-(1-D-ribitylamino)uracil + L-3,4-Dihydroxybutan-2-one 4-phosphate <=> 6,7-Dimethyl-8-(D-ribityl)lumazine + 2 H2O + Orthophosphate (R04457, EC 2.5.1.78). Catalysed by 6,7-dimethyl-8-ribityllumazine synthase: ribH (DT104_04621).
7) 6,7-Dimethyl-8-(D-ribityl)lumazine <=> Riboflavin. 2 6,7-Dimethyl-8-(D-ribityl)lumazine <=> Riboflavin + 5-Amino-6-(1-D-ribitylamino)uracil (R00066, EC 2.5.1.9). Catalysed by riboflavin synthase: ribE (DT104_13991).
8) Riboflavin <=> FMN. ATP + Riboflavin <=> ADP + FMN (R00549, EC 2.7.1.26). Catalysed by riboflavin kinase / FMN adenylyltransferase: ribF (DT104_00461).
9) FMN <=> FAD. ATP + FMN <=> Diphosphate + FAD (R00161, EC 2.7.7.2). Catalysed by riboflavin kinase / FMN adenylyltransferase: ribF.

Menaquinone biosynthesis, chorismate (+ polyprenyl-PP) => menaquinol (module M00116, complete in this genome)
1) Chorismate <=> Isochorismate (R01717, EC 5.4.4.2). Catalysed by isochorismate synthase: entC (DT104_06231); menaquinone-specific isochorismate synthase: menF (DT104_23681).
2) Isochorismate <=> 2-Succinyl-5-enolpyruvyl-6-hydroxy-3-cyclohexene-1-carboxylate. Isochorismate + 2-Oxoglutarate <=> 2-Succinyl-5-enolpyruvyl-6-hydroxy-3-cyclohexene-1-carboxylate + CO2 (R08165, EC 2.2.1.9). Catalysed by 2-succinyl-5-enolpyruvyl-6-hydroxy-3-cyclohexene-1-carboxylate synthase: menD (DT104_23671).
3) 2-Succinyl-5-enolpyruvyl-6-hydroxy-3-cyclohexene-1-carboxylate <=> (1R,6R)-6-Hydroxy-2-succinylcyclohexa-2,4-diene-1-carboxylate. 2-Succinyl-5-enolpyruvyl-6-hydroxy-3-cyclohexene-1-carboxylate <=> (1R,6R)-6-Hydroxy-2-succinylcyclohexa-2,4-diene-1-carboxylate + Pyruvate (R08166, EC 4.2.99.20). Catalysed by 2-succinyl-6-hydroxy-2,4-cyclohexadiene-1-carboxylate synthase: yfbB (DT104_23661).
4) (1R,6R)-6-Hydroxy-2-succinylcyclohexa-2,4-diene-1-carboxylate <=> 2-Succinylbenzoate. 2-Succinylbenzoate + H2O <=> (1R,6R)-6-Hydroxy-2-succinylcyclohexa-2,4-diene-1-carboxylate (R04031, EC 4.2.1.113). Catalysed by o-succinylbenzoate synthase: menC (DT104_23641).
5) 2-Succinylbenzoate <=> 2-Succinylbenzoyl-CoA. ATP + 2-Succinylbenzoate + CoA <=> AMP + Diphosphate + 2-Succinylbenzoyl-CoA (R04030, EC 6.2.1.26). Catalysed by o-succinylbenzoate---CoA ligase: menE (DT104_23631).
6) 2-Succinylbenzoyl-CoA <=> 1,4-Dihydroxy-2-naphthoyl-CoA. 2-Succinylbenzoyl-CoA <=> 1,4-Dihydroxy-2-naphthoyl-CoA + H2O (R07263, EC 4.1.3.36). Catalysed by naphthoate synthase: menB (DT104_23651).
7) 1,4-Dihydroxy-2-naphthoyl-CoA <=> 1,4-Dihydroxy-2-naphthoate. 1,4-Dihydroxy-2-naphthoyl-CoA + H2O <=> 1,4-Dihydroxy-2-naphthoate + CoA (R07262, EC 3.1.2.28). Catalysed by 1,4-dihydroxy-2-naphthoyl-CoA hydrolase: DT104_13431.
8) 1,4-Dihydroxy-2-naphthoate + all-trans-Polyprenyl diphosphate <=> Demethylmenaquinol. all-trans-Polyprenyl diphosphate + 1,4-Dihydroxy-2-naphthoate <=> Demethylmenaquinol + Diphosphate + CO2 (R10757, EC 2.5.1.74). Catalysed by 1,4-dihydroxy-2-naphthoate polyprenyltransferase: menA (DT104_40991).
9) Demethylmenaquinol <=> Menaquinol. Demethylmenaquinol + S-Adenosyl-L-methionine <=> Menaquinol + S-Adenosyl-L-homocysteine (R09736, EC 2.1.1.163). Catalysed by demethylmenaquinone methyltransferase / 2-methoxy-6-polyprenyl-1,4-benzoquinol methylase: ubiE (DT104_39841).

Ubiquinone biosynthesis, prokaryotes, chorismate (+ polyprenyl-PP) => ubiquinol (module M00117, complete in this genome)
1) Chorismate <=> 4-Hydroxybenzoate. 4-Hydroxybenzoate + Pyruvate <=> Chorismate (R01302, EC 4.1.3.40). Catalysed by chorismate lyase: ubiC (DT104_42271).
2) 4-Hydroxybenzoate + all-trans-Polyprenyl diphosphate <=> 4-Hydroxy-3-polyprenylbenzoate. all-trans-Polyprenyl diphosphate + 4-Hydroxybenzoate <=> 4-Hydroxy-3-polyprenylbenzoate + Diphosphate (R05000, EC 2.5.1.39). Catalysed by 4-hydroxybenzoate polyprenyltransferase: ubiA (DT104_42281).
3) 4-Hydroxy-3-polyprenylbenzoate <=> 2-Polyprenylphenol. 2-Polyprenylphenol + CO2 <=> 4-Hydroxy-3-polyprenylbenzoate (R04985, EC 4.1.1.98). Catalysed by 4-hydroxy-3-polyprenylbenzoate decarboxylase: yigC (DT104_39921); flavin prenyltransferase: ubiX (DT104_24121), DT104_29191.
4) 2-Polyprenylphenol <=> 2-Polyprenyl-6-hydroxyphenol. 2-Polyprenylphenol + NADPH + H+ + Oxygen <=> 2-Polyprenyl-6-hydroxyphenol + NADP+ + H2O (R08768, EC 1.14.13.240). Catalysed by 2-polyprenylphenol 6-hydroxylase: DT104_30521.
5) 2-Polyprenyl-6-hydroxyphenol <=> 2-Polyprenyl-6-methoxyphenol. 2-Polyprenyl-6-hydroxyphenol + S-Adenosyl-L-methionine <=> 2-Polyprenyl-6-methoxyphenol + S-Adenosyl-L-homocysteine (R08769, EC 2.1.1.222). Catalysed by 2-polyprenyl-6-hydroxyphenyl methylase / 3-demethylubiquinone-9 3-methyltransferase: ubiG (DT104_23341).
6) 2-Polyprenyl-6-methoxyphenol <=> 2-Methoxy-6-all-trans-polyprenyl-1,4-benzoquinol. 2-Polyprenyl-6-methoxyphenol + Oxygen <=> 2-Methoxy-6-all-trans-polyprenyl-1,4-benzoquinol + H2O (R12658, EC 1.14.13.-). Catalysed by 2-octaprenyl-6-methoxyphenol hydroxylase: visB (DT104_30531).
7) 2-Methoxy-6-all-trans-polyprenyl-1,4-benzoquinol <=> 5-Methoxy-2-methyl-3-(all-trans-polyprenyl)benzene-1,4-diol. S-Adenosyl-L-methionine + 2-Methoxy-6-all-trans-polyprenyl-1,4-benzoquinol <=> S-Adenosyl-L-homocysteine + 5-Methoxy-2-methyl-3-(all-trans-polyprenyl)benzene-1,4-diol (R09737, EC 2.1.1.201). Catalysed by demethylmenaquinone methyltransferase / 2-methoxy-6-polyprenyl-1,4-benzoquinol methylase: ubiE.
8) 5-Methoxy-2-methyl-3-(all-trans-polyprenyl)benzene-1,4-diol <=> 3-Demethylubiquinol. 5-Methoxy-2-methyl-3-(all-trans-polyprenyl)benzene-1,4-diol + Reduced acceptor + Oxygen <=> 3-Demethylubiquinol + Acceptor + H2O (R12067, EC 1.14.99.60). Catalysed by 3-demethoxyubiquinol 3-hydroxylase: yleB (DT104_07011).
9) 3-Demethylubiquinol <=> Ubiquinol. S-Adenosyl-L-methionine + 3-Demethylubiquinol <=> S-Adenosyl-L-homocysteine + Ubiquinol (R12657, EC 2.1.1.64). Catalysed by 2-polyprenyl-6-hydroxyphenyl methylase / 3-demethylubiquinone-9 3-methyltransferase: ubiG.

C5 isoprenoid biosynthesis, non-mevalonate pathway (module M00096, complete in this genome)
1) D-Glyceraldehyde 3-phosphate + Pyruvate <=> 1-Deoxy-D-xylulose 5-phosphate. Pyruvate + D-Glyceraldehyde 3-phosphate <=> 1-Deoxy-D-xylulose 5-phosphate + CO2 (R05636, EC 2.2.1.7). Catalysed by 1-deoxy-D-xylulose-5-phosphate synthase: dxs (DT104_04671).
2) 1-Deoxy-D-xylulose 5-phosphate <=> 2-C-Methyl-D-erythritol 4-phosphate. 2-C-Methyl-D-erythritol 4-phosphate + NADP+ <=> 1-Deoxy-D-xylulose 5-phosphate + NADPH + H+ (R05688, EC 1.1.1.267). Catalysed by 1-deoxy-D-xylulose-5-phosphate reductoisomerase: dxr (DT104_02251).
3) 2-C-Methyl-D-erythritol 4-phosphate <=> 4-(Cytidine 5'-diphospho)-2-C-methyl-D-erythritol. 2-C-Methyl-D-erythritol 4-phosphate + CTP <=> 4-(Cytidine 5'-diphospho)-2-C-methyl-D-erythritol + Diphosphate (R05633, EC 2.7.7.60). Catalysed by 2-C-methyl-D-erythritol 4-phosphate cytidylyltransferase: ispD (DT104_29281).
4) 4-(Cytidine 5'-diphospho)-2-C-methyl-D-erythritol <=> 2-Phospho-4-(cytidine 5'-diphospho)-2-C-methyl-D-erythritol. 4-(Cytidine 5'-diphospho)-2-C-methyl-D-erythritol + ATP <=> 2-Phospho-4-(cytidine 5'-diphospho)-2-C-methyl-D-erythritol + ADP (R05634, EC 2.7.1.148). Catalysed by 4-diphosphocytidyl-2-C-methyl-D-erythritol kinase: ipk (DT104_17471).
5) 2-Phospho-4-(cytidine 5'-diphospho)-2-C-methyl-D-erythritol <=> 2-C-Methyl-D-erythritol 2,4-cyclodiphosphate. 2-Phospho-4-(cytidine 5'-diphospho)-2-C-methyl-D-erythritol <=> 2-C-Methyl-D-erythritol 2,4-cyclodiphosphate + CMP (R05637, EC 4.6.1.12). Catalysed by 2-C-methyl-D-erythritol 2,4-cyclodiphosphate synthase: ispF (DT104_29271).
6) 2-C-Methyl-D-erythritol 2,4-cyclodiphosphate <=> 1-Hydroxy-2-methyl-2-butenyl 4-diphosphate. 2-C-Methyl-D-erythritol 2,4-cyclodiphosphate + 2 Reduced ferredoxin <=> 1-Hydroxy-2-methyl-2-butenyl 4-diphosphate + H2O + 2 Oxidized ferredoxin (R08689, EC 1.17.7.1). Catalysed by (E)-4-hydroxy-3-methylbut-2-enyl-diphosphate synthase: gcpE (DT104_25751). Alternatively: 1-Hydroxy-2-methyl-2-butenyl 4-diphosphate + H2O + Oxidized flavodoxin <=> 2-C-Methyl-D-erythritol 2,4-cyclodiphosphate + Reduced flavodoxin (R10859, EC 1.17.7.3). Catalysed by (E)-4-hydroxy-3-methylbut-2-enyl-diphosphate synthase: gcpE.
7) 1-Hydroxy-2-methyl-2-butenyl 4-diphosphate <=> Isopentenyl diphosphate. 1-Hydroxy-2-methyl-2-butenyl 4-diphosphate + 2 Reduced ferredoxin + 2 H+ <=> Isopentenyl diphosphate + 2 Oxidized ferredoxin + H2O (R05884, EC 1.17.7.4). Catalysed by 4-hydroxy-3-methylbut-2-en-1-yl diphosphate reductase: lytB (DT104_00501).
8) Isopentenyl diphosphate <=> Dimethylallyl diphosphate (R01123, EC 5.3.3.2). Catalysed by isopentenyl-diphosphate Delta-isomerase: idi (DT104_30351).

Siroheme biosynthesis, glutamyl-tRNA => siroheme (module M00846, complete in this genome)
1) L-Glutamyl-tRNA(Glu) <=> (S)-4-Amino-5-oxopentanoate. Reaction R04109 (hemA), as in step 2 of module M00121.
2) (S)-4-Amino-5-oxopentanoate <=> 5-Aminolevulinate. Reaction R02272 (hemL), as in step 3 of module M00121.
3) 5-Aminolevulinate <=> Porphobilinogen. Reaction R00036 (hemB), as in step 4 of module M00121.
4) Porphobilinogen <=> Hydroxymethylbilane. Reaction R00084 (hemC), as in step 5 of module M00121.
5) Hydroxymethylbilane <=> Uroporphyrinogen III. Reaction R03165 (hemD), as in step 6 of module M00121.
6) Uroporphyrinogen III <=> Precorrin 2. 2 S-Adenosyl-L-methionine + Uroporphyrinogen III <=> 2 S-Adenosyl-L-homocysteine + Precorrin 2 (R03194, EC 2.1.1.107). Catalysed by uroporphyrin-III C-methyltransferase / precorrin-2 dehydrogenase / sirohydrochlorin ferrochelatase: cysG (DT104_34621); uroporphyrin-III C-methyltransferase: hemX (DT104_39501).
7) Precorrin 2 <=> Sirohydrochlorin. Precorrin 2 + NAD+ <=> Sirohydrochlorin + NADH + H+ (R03947, EC 1.3.1.76). Catalysed by uroporphyrin-III C-methyltransferase / precorrin-2 dehydrogenase / sirohydrochlorin ferrochelatase: cysG.
8) Sirohydrochlorin <=> Siroheme. Siroheme + 2 H+ <=> Fe2+ + Sirohydrochlorin (R02864, EC 4.99.1.4). Catalysed by uroporphyrin-III C-methyltransferase / precorrin-2 dehydrogenase / sirohydrochlorin ferrochelatase: cysG.

Ubiquinone biosynthesis, O2-independent, prokaryotes, chorismate (+ polyprenyl-PP) => ubiquinol (module M00989, complete in this genome)
1) Chorismate <=> 4-Hydroxybenzoate. Reaction R01302 (ubiC), as in step 1 of module M00117.
2) 4-Hydroxybenzoate + all-trans-Polyprenyl diphosphate <=> 4-Hydroxy-3-polyprenylbenzoate. Reaction R05000 (ubiA), as in step 2 of module M00117.
3) 4-Hydroxy-3-polyprenylbenzoate <=> 2-Polyprenylphenol. Reaction R04985 (yigC, ubiX, DT104_29191), as in step 3 of module M00117.
4) 2-Polyprenylphenol <=> 2-Polyprenyl-6-hydroxyphenol. 2-Polyprenylphenol + Prephenate + Acceptor <=> 2-Polyprenyl-6-hydroxyphenol + Phenylpyruvate + CO2 + Reduced acceptor (R13439, EC 1.97.1.15). Catalysed by 2-(all-trans-polyprenyl)phenol 6-hydroxylase (prephenate) UbiU: DT104_32691; 2-(all-trans-polyprenyl)phenol 6-hydroxylase (prephenate) UbiV: yhbV (DT104_32701).
5) 2-Polyprenyl-6-hydroxyphenol <=> 2-Polyprenyl-6-methoxyphenol. Reaction R08769 (ubiG), as in step 5 of module M00117.
6) 2-Polyprenyl-6-methoxyphenol <=> 2-Methoxy-6-all-trans-polyprenyl-1,4-benzoquinol. 2-Polyprenyl-6-methoxyphenol + Prephenate + Acceptor <=> 2-Methoxy-6-all-trans-polyprenyl-1,4-benzoquinol + Phenylpyruvate + CO2 + Reduced acceptor (R13440, EC 1.97.1.15). Catalysed by 2-(all-trans-polyprenyl)phenol 6-hydroxylase (prephenate) UbiU: DT104_32691; 2-(all-trans-polyprenyl)phenol 6-hydroxylase (prephenate) UbiV: yhbV.
7) 2-Methoxy-6-all-trans-polyprenyl-1,4-benzoquinol <=> 5-Methoxy-2-methyl-3-(all-trans-polyprenyl)benzene-1,4-diol. Reaction R09737 (ubiE), as in step 7 of module M00117.
8) 5-Methoxy-2-methyl-3-(all-trans-polyprenyl)benzene-1,4-diol <=> 3-Demethylubiquinol. 5-Methoxy-2-methyl-3-(all-trans-polyprenyl)benzene-1,4-diol + Prephenate + Acceptor <=> 3-Demethylubiquinol + Phenylpyruvate + CO2 + Reduced acceptor (R13441, EC 1.97.1.15). Catalysed by 2-(all-trans-polyprenyl)phenol 6-hydroxylase (prephenate) UbiU: DT104_32691; 2-(all-trans-polyprenyl)phenol 6-hydroxylase (prephenate) UbiV: yhbV.
9) 3-Demethylubiquinol <=> Ubiquinol. Reaction R12657 (ubiG), as in step 9 of module M00117.

Shikimate pathway, phosphoenolpyruvate + erythrose-4P => chorismate (module M00022, complete in this genome)
1) Phosphoenolpyruvate + D-Erythrose 4-phosphate <=> 2-Dehydro-3-deoxy-D-arabino-heptonate 7-phosphate. Phosphoenolpyruvate + D-Erythrose 4-phosphate + H2O <=> 2-Dehydro-3-deoxy-D-arabino-heptonate 7-phosphate + Orthophosphate (R01826, EC 2.5.1.54). Catalysed by 3-deoxy-7-phosphoheptulonate synthase: aroG (DT104_07771), aroH (DT104_13241), aroF (DT104_27181).
2) 2-Dehydro-3-deoxy-D-arabino-heptonate 7-phosphate <=> 3-Dehydroquinate. 2-Dehydro-3-deoxy-D-arabino-heptonate 7-phosphate <=> 3-Dehydroquinate + Orthophosphate (R03083, EC 4.2.3.4). Catalysed by 3-dehydroquinate synthase: aroB (DT104_34701).
3) 3-Dehydroquinate <=> 3-Dehydroshikimate. 3-Dehydroquinate <=> 3-Dehydroshikimate + H2O (R03084, EC 4.2.1.10). Catalysed by 3-dehydroquinate dehydratase I: aroD (DT104_13361).
4) 3-Dehydroshikimate <=> Shikimate. Shikimate + NADP+ <=> 3-Dehydroshikimate + NADPH + H+ (R02413, EC 1.1.1.25, 1.1.1.282). Catalysed by shikimate dehydrogenase: DT104_33881; quinate/shikimate dehydrogenase: aroE (DT104_13371).
5) Shikimate <=> Shikimate 3-phosphate. ATP + Shikimate <=> ADP + Shikimate 3-phosphate (R02412, EC 2.7.1.71). Catalysed by shikimate kinase: aroL (DT104_04321), aroK (DT104_34711).
6) Shikimate 3-phosphate <=> 5-O-(1-Carboxyvinyl)-3-phosphoshikimate. Phosphoenolpyruvate + Shikimate 3-phosphate <=> Orthophosphate + 5-O-(1-Carboxyvinyl)-3-phosphoshikimate (R03460, EC 2.5.1.19). Catalysed by 3-phosphoshikimate 1-carboxyvinyltransferase: aroA (DT104_09521).
7) 5-O-(1-Carboxyvinyl)-3-phosphoshikimate <=> Chorismate. 5-O-(1-Carboxyvinyl)-3-phosphoshikimate <=> Chorismate + Orthophosphate (R01714, EC 4.2.3.5). Catalysed by chorismate synthase: aroC (DT104_24401).

Tryptophan biosynthesis, chorismate => tryptophan (module M00023, complete in this genome)
1) Chorismate <=> Anthranilate. Chorismate + Ammonia <=> Anthranilate + Pyruvate + H2O (R00985, EC 4.1.3.27). Catalysed by anthranilate synthase component I: trpE (DT104_16931); anthranilate synthase/phosphoribosyltransferase: trpD (DT104_16941). Alternatively: Chorismate + L-Glutamine <=> Anthranilate + Pyruvate + L-Glutamate (R00986, EC 4.1.3.27). Catalysed by anthranilate synthase component I: trpE; anthranilate synthase/phosphoribosyltransferase: trpD.
2) Anthranilate <=> N-(5-Phospho-D-ribosyl)anthranilate. N-(5-Phospho-D-ribosyl)anthranilate + Diphosphate <=> Anthranilate + 5-Phospho-alpha-D-ribose 1-diphosphate (R01073, EC 2.4.2.18). Catalysed by anthranilate synthase/phosphoribosyltransferase: trpD.
3) N-(5-Phospho-D-ribosyl)anthranilate <=> 1-(2-Carboxyphenylamino)-1-deoxy-D-ribulose 5-phosphate (R03509, EC 5.3.1.24). Catalysed by indole-3-glycerol phosphate synthase / phosphoribosylanthranilate isomerase: trpC (DT104_16951).
4) 1-(2-Carboxyphenylamino)-1-deoxy-D-ribulose 5-phosphate <=> Indoleglycerol phosphate. 1-(2-Carboxyphenylamino)-1-deoxy-D-ribulose 5-phosphate <=> Indoleglycerol phosphate + CO2 + H2O (R03508, EC 4.1.1.48). Catalysed by indole-3-glycerol phosphate synthase / phosphoribosylanthranilate isomerase: trpC.
5) Indoleglycerol phosphate <=> L-Tryptophan. L-Serine + Indoleglycerol phosphate <=> L-Tryptophan + D-Glyceraldehyde 3-phosphate + H2O (R02722, EC 4.2.1.20). Catalysed by tryptophan synthase alpha chain: trpA (DT104_16971); tryptophan synthase beta chain: trpB (DT104_16961).

Glyoxylate cycle (module M00012, complete in this genome)
1) Acetyl-CoA + Oxaloacetate <=> Citrate. Citrate + CoA <=> Acetyl-CoA + H2O + Oxaloacetate (R00351, EC 2.3.3.1, 2.3.3.5). Catalysed by citrate synthase: gltA (DT104_07521); 2-methylcitrate synthase: prpC (DT104_04131).
2) Citrate <=> cis-Aconitate. Citrate <=> cis-Aconitate + H2O (R01325, EC 4.2.1.3). Catalysed by aconitate hydratase: acnA (DT104_16821); aconitate hydratase 2 / 2-methylisocitrate dehydratase: acnB (DT104_01631).
3) cis-Aconitate <=> Isocitrate. Isocitrate <=> cis-Aconitate + H2O (R01900, EC 4.2.1.3). Catalysed by aconitate hydratase: acnA; aconitate hydratase 2 / 2-methylisocitrate dehydratase: acnB.
4) Isocitrate <=> Glyoxylate. Isocitrate <=> Succinate + Glyoxylate (R00479, EC 4.1.3.1). Catalysed by isocitrate/methylisocitrate lyase: aceA (DT104_41771).
5) Acetyl-CoA + Glyoxylate <=> (S)-Malate. (S)-Malate + CoA <=> Acetyl-CoA + H2O + Glyoxylate (R00472, EC 2.3.3.9). Catalysed by malate synthase: aceB (DT104_41761).
6) (S)-Malate <=> Oxaloacetate. (S)-Malate + NAD+ <=> Oxaloacetate + NADH + H+ (R00342, EC 1.1.1.37). Catalysed by malate dehydrogenase: mdh (DT104_33511).

Threonine biosynthesis, aspartate => homoserine => threonine (module M00018, complete in this genome)
1) L-Aspartate <=> 4-Phospho-L-aspartate. ATP + L-Aspartate <=> ADP + 4-Phospho-L-aspartate (R00480, EC 2.7.2.4). Catalysed by aspartate kinase: lysC (DT104_42141); bifunctional aspartokinase / homoserine dehydrogenase 1: thrA (DT104_00011); bifunctional aspartokinase / homoserine dehydrogenase 2: metL (DT104_41101).
2) 4-Phospho-L-aspartate <=> L-Aspartate 4-semialdehyde. L-Aspartate 4-semialdehyde + Orthophosphate + NADP+ <=> 4-Phospho-L-aspartate + NADPH + H+ (R02291, EC 1.2.1.11). Catalysed by aspartate-semialdehyde dehydrogenase: asd (DT104_35221).
3) L-Aspartate 4-semialdehyde <=> L-Homoserine. L-Homoserine + NAD+ <=> L-Aspartate 4-semialdehyde + NADH + H+ (R01773, EC 1.1.1.3). Catalysed by bifunctional aspartokinase / homoserine dehydrogenase 1: thrA; bifunctional aspartokinase / homoserine dehydrogenase 2: metL. Alternatively: L-Homoserine + NADP+ <=> L-Aspartate 4-semialdehyde + NADPH + H+ (R01775, EC 1.1.1.3). Catalysed by bifunctional aspartokinase / homoserine dehydrogenase 1: thrA; bifunctional aspartokinase / homoserine dehydrogenase 2: metL.
4) L-Homoserine <=> O-Phospho-L-homoserine. ATP + L-Homoserine <=> ADP + O-Phospho-L-homoserine (R01771, EC 2.7.1.39). Catalysed by homoserine kinase: thrB (DT104_00021).
